Peptidoglycan biosynthesis in an organism or community that the file does not name
Subsystem of bin69.mdl (vicru93/Community-scale-metabolic-modelling-in-AD), a genome-scale metabolic model of an organism or community that the file does not name. It holds 7 reactions and 8 genes.
The model file names no subsystems; reactions are grouped by the subsystem or pathway that their identifiers have in BiGG, VMH, KEGG or MetaCyc, so a group may be only a fragment of its pathway.

reaction | equation | compartment | EC | gene rule | PMID
rxn03407_c0: Undecaprenyl-diphospho-N-acetylmuramoyl-(N-acetylglucosamine)-L-alanyl-gamma-D-glutamyl-L-lysyl-D-alanyl-D-alanine:ammonia ligase (ADP-forming) | ATP + NH3 + Undecaprenyl-diphospho-N-acetylmuramoyl-(N-acetylglucosamine)-L-alanyl-gamma-D-glutamyl-L-lysyl-D-alanyl-D-alanine -> ADP + Phosphate + H+ + Undecaprenyl-diphospho-N-acetylmuramoyl-(N-acetylglucosamine)-L-alanyl-D-isoglutaminyl-L-lysyl-D-alanyl-D-alanine | cytosol | 6.3.5.- | bin69.fa_assembly.RAST.CDS.1 and bin69.fa_assembly.RAST.CDS.1_mRNA | -
rxn03141_c0: UDP-N-acetylmuramoyl-L-alanyl-D-glutamyl-L-lysine:alanyl-D-alanine | ATP + Ala-Ala + UDP-N-acetylmuramoyl-L-alanyl-gamma-D-glutamyl-L-lysine -> ADP + Phosphate + H+ + UDPMurAc(oyl-L-Ala-D-gamma-Glu-L-Lys-D-Ala-D-Ala) | cytosol | 6.3.2.10 | bin69.fa_assembly.RAST.CDS.1034_mRNA and bin69.fa_assembly.RAST.CDS.1034 | -
rxn03903_c0: UDPMurAc(oyl-L-Ala-D-gamma-Glu-L-Lys-D-Ala-D-Ala):undecaprenyl-phosphate phospho-N-acetylmuramoyl-pentapeptide-transferase | Undecaprenylphosphate + UDPMurAc(oyl-L-Ala-D-gamma-Glu-L-Lys-D-Ala-D-Ala) <-> UMP + MurAc(oyl-L-Ala-D-gamma-Glu-L-Lys-D-Ala-D-Ala)-diphospho- undecaprenol | cytosol | 2.7.8.13 | bin69.fa_assembly.RAST.CDS.841 and bin69.fa_assembly.RAST.CDS.841_mRNA | -
rxn03904_c0: UDP-N-acetylmuramoyl-L-alanyl-gamma-D-glutamyl-meso-2,6-diaminopimeloyl-D-alanyl-D-alanine:undecaprenyl-phosphate phospho-N-acetylmuramoyl-pentapeptide-transferase | Undecaprenylphosphate + UDP-N-acetylmuramoyl-L-alanyl-D-glutamyl-6-carboxy-L-lysyl-D-alanyl- D-alanine <-> UMP + Undecaprenyl-diphospho-N-acetylmuramoyl-L-alanyl-D-glutamyl-meso-2-6-diaminopimeloyl-D-alanyl-D-alanine | cytosol | 2.7.8.13 | bin69.fa_assembly.RAST.CDS.841 and bin69.fa_assembly.RAST.CDS.841_mRNA | -
rxn03408_c0: UDP-N-acetyl-D-glucosamine:undecaprenyl-diphospho-N-acetylmuramoyl-L-alanyl-gamma-D-glutamyl-meso-2,6-diaminopimeloyl-D-alanyl-D-alanine 4-beta-N-acetylglucosaminlytransferase | UDP-N-acetylglucosamine + Undecaprenyl-diphospho-N-acetylmuramoyl-L-alanyl-D-glutamyl-meso-2-6-diaminopimeloyl-D-alanyl-D-alanine -> UDP + Undecaprenyl-diphospho-N-acetylmuramoyl--N-acetylglucosamine-L-ala-D-glu-meso-2-6-diaminopimeloyl-D-ala-D-ala | cytosol | 2.4.1.227 | - | -
rxn03409_c0: Undecaprenyl-diphospho-N-acetylmuramoyl-(N-acetylglucosamine)- | ATP + NH3 + Undecaprenyl-diphospho-N-acetylmuramoyl--N-acetylglucosamine-L-ala-D-glu-meso-2-6-diaminopimeloyl-D-ala-D-ala -> ADP + Phosphate + H+ + Undecaprenyl-diphospho-N-acetylmuramoyl-(N-acetylglucosamine)-L-alanyl-D-glutaminyl-meso-2,6-diaminopimeloyl-D-alanyl-D-alanine | cytosol | 6.3.1.2 | bin69.fa_assembly.RAST.CDS.1 and bin69.fa_assembly.RAST.CDS.1_mRNA | -
rxn03901_c0: Undecaprenyl-diphosphate phosphohydrolase | H2O + Bactoprenyl diphosphate -> Phosphate + 2 H+ + Undecaprenylphosphate | cytosol | 3.6.1.27 | bin69.fa_assembly.RAST.CDS.233 and bin69.fa_assembly.RAST.CDS.233_mRNA | -

Genes: bin69.fa_assembly.RAST.CDS.841, bin69.fa_assembly.RAST.CDS.841_mRNA, bin69.fa_assembly.RAST.CDS.1, bin69.fa_assembly.RAST.CDS.1_mRNA, bin69.fa_assembly.RAST.CDS.1034_mRNA, bin69.fa_assembly.RAST.CDS.1034, bin69.fa_assembly.RAST.CDS.233, bin69.fa_assembly.RAST.CDS.233_mRNA